Methane metabolism - Bifidobacterium animalis subsp. lactis Bi-07
KEGG pathway bls00680
Organism: Bifidobacterium animalis subsp. lactis Bi-07 (Prokaryotes > Bacteria > Actinomycetota > Bifidobacterium)
Projected from a reference pathway through KEGG orthologs, so not all of it need apply to this organism.
Class: Metabolism > Energy metabolism

Serine biosynthesis, glycerate-3P => serine (module M00020, complete in this genome)
(1) 3-Phospho-D-glycerate => 3-Phosphonooxypyruvate. 3-Phospho-D-glycerate + NAD+ <=> 3-Phosphonooxypyruvate + NADH + H+ (R01513, EC 1.1.1.95). Catalysed by D-3-phosphoglycerate dehydrogenase / 2-oxoglutarate reductase: W91_1240.
(2) 3-Phosphonooxypyruvate => O-Phospho-L-serine. O-Phospho-L-serine + 2-Oxoglutarate <=> 3-Phosphonooxypyruvate + L-Glutamate (R04173, EC 2.6.1.52). Catalysed by phosphoserine aminotransferase: W91_0469.
(3) O-Phospho-L-serine => L-Serine. O-Phospho-L-serine + H2O <=> L-Serine + Orthophosphate (R00582, EC 3.1.3.3). Catalysed by phosphoserine phosphatase: W91_0660.

Further reactions
  2-Phospho-D-glycerate <=> Phosphoenolpyruvate. 2-Phospho-D-glycerate <=> Phosphoenolpyruvate + H2O (R00658, EC 4.2.1.11). Catalysed by enolase 1/2/3: W91_1041.
  Phosphoenolpyruvate => Oxaloacetate. Orthophosphate + Oxaloacetate <=> H2O + Phosphoenolpyruvate + CO2 (R00345, EC 4.1.1.31). Catalysed by phosphoenolpyruvate carboxylase: W91_0067.
  Acetate <=> Acetyl phosphate. ATP + Acetate <=> ADP + Acetyl phosphate (R00315, EC 2.7.2.1). Catalysed by acetate kinase: W91_0996.
  Acetyl phosphate <=> Acetyl-CoA. Acetyl-CoA + Orthophosphate <=> CoA + Acetyl phosphate (R00230, EC 2.3.1.8). Catalysed by phosphate acetyltransferase: W91_0995.
  Glycerone phosphate <=> D-Fructose 1,6-bisphosphate. D-Fructose 1,6-bisphosphate <=> Glycerone phosphate + D-Glyceraldehyde 3-phosphate (R01068, EC 4.1.2.13). Catalysed by fructose-bisphosphate aldolase, class II: W91_0126.
  2-Phospho-D-glycerate <=> 3-Phospho-D-glycerate (R01518, EC 5.4.2.11). Catalysed by 2,3-bisphosphoglycerate-dependent phosphoglycerate mutase: W91_0776, W91_0462.

Modules complete in this genome
  Serine biosynthesis, glycerate-3P => serine (M00020)
